Omega-6 fatty acid metabolism in Homo sapiens
Subsystem of Generic genome-scale metabolic model of Homo sapiens (QuantitativeBiology/ai-hackathon-humangem), a genome-scale metabolic model of Homo sapiens. It holds 59 reactions and 38 genes.

reaction | equation | compartment | EC | gene rule | PMID
MAR02368: linoleoyl-CoA,ferrocytochrome b5:oxygen oxidoreductase (6,7 cis-dehydrogenating) | H+ + linoleoyl-CoA + NADPH + O2 -> gamma-linolenoyl-CoA + 2 H2O + NADP+ | cytosol | 1.14.19.3 | FADS2 or FADS1 or FADS3 | -
MAR02371: very-long-chain 3-oxoacyl-CoA synthase (gamma-linolenoyl-CoA) | gamma-linolenoyl-CoA + H+ + malonyl-CoA -> 3-oxo-dihomo-gamma-linolenoyl-CoA + CO2 + CoA | cytosol | 2.3.1.199 | ELOVL5 or ELOVL1 or ELOVL4 or ELOVL3 or ELOVL7 or ELOVL6 or ELOVL2 | 10970790, 10970790
MAR02374: 3-oxo-dihomo-gamma-linolenoyl-CoA reduction | 3-oxo-dihomo-gamma-linolenoyl-CoA + H+ + NADPH -> 3(S)-hydroxy-dihomo-gamma-linolenoyl-CoA + NADP+ | cytosol | - | - | -
MAR02376: 3(S)-hydroxy-dihomo-gamma... to trans-2-cis,cis,cis-8,11,14... conversion | 3(S)-hydroxy-dihomo-gamma-linolenoyl-CoA -> H2O + trans-2-cis,cis,cis-8,11,14-eicosatetraenoyl-CoA | cytosol | - | - | -
MAR02378: very-long-chain enoyl-CoA reductase | H+ + NADPH + trans-2-cis,cis,cis-8,11,14-eicosatetraenoyl-CoA -> dihomo-gamma-linolenoyl-CoA + NADP+ | cytosol | 1.3.1.93 | TECR or TECRL | 10970790, 10970790
MAR02380: fatty acid desaturase (dihomo-gamma-linolenoyl-CoA) | dihomo-gamma-linolenoyl-CoA + H+ + NADPH + O2 -> arachidonoyl-CoA + 2 H2O + NADP+ | cytosol | 1.14.19.- | FADS2 or FADS1 or FADS3 | -
MAR02383: very-long-chain 3-oxoacyl-CoA synthase (arachidonyl-CoA) | arachidonoyl-CoA + H+ + malonyl-CoA -> 3-oxo-docosa-7,10,13,16-all-cis-tetraenoyl-CoA + CO2 + CoA | cytosol | 2.3.1.199 | ELOVL5 or ELOVL1 or ELOVL4 or ELOVL3 or ELOVL7 or ELOVL6 or ELOVL2 | 10970790, 10970790
MAR02387: hydroxysteroid 17-beta dehydrogenase | 3-oxo-docosa-7,10,13,16-all-cis-tetraenoyl-CoA + H+ + NADPH -> 3(S)-hydroxy-docosa-7,10,13,16-all-cis-tetraenoyl-CoA + NADP+ | cytosol | 1.1.1.330 | HSD17B12 | 10970790, 10970790
MAR02389: very-long-chain (3R)-3-hydroxyacyl-CoA dehydratase | 3(S)-hydroxy-docosa-7,10,13,16-all-cis-tetraenoyl-CoA -> (2E,7Z,10Z,13Z,16Z)-docosapentaenoyl-CoA + H2O | cytosol | 4.2.1.134 | HACD3 or HIGD2A or HACD1 or HACD4 or HACD2 | 10970790, 10970790
MAR02391: (2E,7Z,10Z,13Z,16Z)-docosapentaenoyl-CoA reduction | (2E,7Z,10Z,13Z,16Z)-docosapentaenoyl-CoA + H+ + NADPH -> (7Z,10Z,13Z,16Z)-docosatetraenoyl-CoA + NADP+ | cytosol | - | - | -
MAR02393: (7Z,10Z,13Z,16Z)-docosatetraenoyl-CoA hydroxylation | (7Z,10Z,13Z,16Z)-docosatetraenoyl-CoA + H+ + NADPH + O2 -> (4Z,7Z,10Z,13Z,16Z)-docosapentaenoyl-CoA + 2 H2O + NADP+ | cytosol | - | - | -
MAR02395: very-long-chain 3-oxoacyl-CoA synthase ((7Z,10Z,13Z,16Z)-docosatetraenoyl-CoA) | (7Z,10Z,13Z,16Z)-docosatetraenoyl-CoA + H+ + malonyl-CoA -> 3-oxo-tetracosa-9,12,15,18-all-cis-tetraenoyl-CoA + CO2 + CoA | cytosol | 2.3.1.199 | ELOVL5 or ELOVL1 or ELOVL4 or ELOVL3 or ELOVL7 or ELOVL6 or ELOVL2 | -
MAR02397: hydroxysteroid 17-beta dehydrogenase | 3-oxo-tetracosa-9,12,15,18-all-cis-tetraenoyl-CoA + H+ + NADPH -> 3(S)-hydroxy-tetracosa-12,15,18,21-all-cis-tetraenoyl-CoA + NADP+ | cytosol | 1.1.1.330 | HSD17B12 | 10970790, 10970790
MAR02399: very-long-chain (3R)-3-hydroxyacyl-CoA dehydratase | 3(S)-hydroxy-tetracosa-12,15,18,21-all-cis-tetraenoyl-CoA -> 2-trans-9,12,15,18-all-cis-tetracosapentaenoyl-CoA + H2O | cytosol | 4.2.1.134 | HACD3 or HIGD2A or HACD1 or HACD4 or HACD2 | 10970790, 10970790
MAR02401: very-long-chain enoyl-CoA reductase | 2-trans-9,12,15,18-all-cis-tetracosapentaenoyl-CoA + H+ + NADPH -> (9Z,12Z,15Z,18Z)-tetracosatetraenoyl-CoA + NADP+ | cytosol | 1.3.1.93 | TECR or TECRL | 10970790, 10970790, 10970790
MAR02403: (9Z,12Z,15Z,18Z)-tetracosatetraenoyl-CoA hydroxylation | (9Z,12Z,15Z,18Z)-tetracosatetraenoyl-CoA + H+ + NADPH + O2 -> (6Z,9Z,12Z,15Z,18Z)-tetracosapentaenoyl-CoA + 2 H2O + NADP+ | cytosol | - | - | -
MAR02415: very-long-chain 3-oxoacyl-CoA synthase (dihomo-gamma-linolenoyl-CoA) | dihomo-gamma-linolenoyl-CoA + H+ + malonyl-CoA -> 3-oxo-docosa-cis,cis,cis-10,13,16-trienoyl-CoA + CO2 + CoA | cytosol | 2.3.1.199 | ELOVL5 or ELOVL1 or ELOVL4 or ELOVL3 or ELOVL7 or ELOVL6 or ELOVL2 | 10970790, 10970790
MAR02417: hydroxysteroid 17-beta dehydrogenase | 3-oxo-docosa-cis,cis,cis-10,13,16-trienoyl-CoA + H+ + NADPH -> 3(S)-hydroxy-10,13,16-all-cis-docosatrienoyl-CoA + NADP+ | cytosol | 1.1.1.330 | HSD17B12 | 10970790, 10970790
MAR02419: very-long-chain (3R)-3-hydroxyacyl-CoA dehydratase | 3(S)-hydroxy-10,13,16-all-cis-docosatrienoyl-CoA -> H2O + trans,cis,cis,cis-2,10,13,16-docosatetraenoyl-CoA | cytosol | 4.2.1.134 | HACD3 or HIGD2A or HACD1 or HACD4 or HACD2 | 10970790, 10970790
MAR02421: very-long-chain enoyl-CoA reductase | H+ + NADPH + trans,cis,cis,cis-2,10,13,16-docosatetraenoyl-CoA -> 10,13,16-docosatrienoyl-CoA + NADP+ | cytosol | 1.3.1.93 | TECR or TECRL | 10970790, 10970790
MAR02408: acyl-CoA oxidase ((6Z,9Z,12Z,15Z,18Z)-tetracosapentaenoyl-CoA) | (6Z,9Z,12Z,15Z,18Z)-tetracosapentaenoyl-CoA + FAD -> FADH2 + trans-2-all-cis-6,9,12,15,18-tetracosahexaenoyl-CoA | peroxisome | 1.3.3.6 | ACOX3 or ACOX1 | 11734209, 11734209
MAR02409: enoyl-CoA hydratase (trans-2-all-cis-6,9,12,15,18-tetracosahexaenoyl-CoA) | H2O + trans-2-all-cis-6,9,12,15,18-tetracosahexaenoyl-CoA -> 3(S)-hydroxy-tetracosa-6,9,12,15,18-all-cis-pentaenoyl-CoA | peroxisome | 4.2.1.17 | HADHA and EHHADH and ECI1 and ECI2 | 11734209, 11734209
MAR02410: 3-hydroxyacyl-CoA dehydrogenase (3(S)-hydroxy-tetracosa...) | 3(S)-hydroxy-tetracosa-6,9,12,15,18-all-cis-pentaenoyl-CoA + NAD+ -> 3-oxo-all-cis-6,9,12,15,18-tetracosapentaenoyl-CoA + H+ + NADH | peroxisome | 1.1.1.35, 1.1.1.211 | ACAA1 and EHHADH and HSD17B4 | 11734209, 11734209
MAR02411: (4Z,7Z,10Z,13Z,16Z)-docosapentaenoyl-CoA:acetyl-CoA C-acyltransferase | 3-oxo-all-cis-6,9,12,15,18-tetracosapentaenoyl-CoA + CoA -> (4Z,7Z,10Z,13Z,16Z)-docosapentaenoyl-CoA + acetyl-CoA | peroxisome | 2.3.1.16 | ACAA1 and MYO5B | 11734209, 11734209 Closed in the default model.
MAR03469: acetyl-CoA C-acyltransferase ((4Z,7Z,10Z)-hexadecatrienoyl-CoA) | (4Z,7Z,10Z)-hexadecatrienoyl-CoA + acetyl-CoA -> 3-oxo-(6Z,9Z,12Z)-octadecatrienoyl-CoA + CoA | peroxisome | 2.3.1.16 | ACAA1 and MYO5B | 10407780, 7775433 Closed in the default model.
MAR03468: 3-hydroxyacyl-CoA dehydrogenase (3(S)-hydroxy-(6Z,9Z,12Z)-octadecatrienoyl-CoA) | 3(S)-hydroxy-(6Z,9Z,12Z)-octadecatrienoyl-CoA + NAD+ <-> 3-oxo-(6Z,9Z,12Z)-octadecatrienoyl-CoA + H+ + NADH | peroxisome | 1.1.1.35, 1.1.1.211 | ACAA1 and EHHADH and HSD17B4 | 10407780, 7775433
MAR02423: very-long-chain 3-oxoacyl-CoA synthase (linoleoyl-CoA) | H+ + linoleoyl-CoA + malonyl-CoA -> 3-oxoeicosa-cis,cis-11,14-dienoyl-CoA + CO2 + CoA | cytosol | 2.3.1.199 | ELOVL5 or ELOVL1 or ELOVL4 or ELOVL3 or ELOVL7 or ELOVL6 or ELOVL2 | 10970790, 10970790
MAR02426: hydroxysteroid 17-beta dehydrogenase (3-oxoeicosa-cis,cis-11,14-dienoyl-CoA) | 3-oxoeicosa-cis,cis-11,14-dienoyl-CoA + H+ + NADPH -> (3S)-hydroxy-eicosa-cis,cis-11,14-dienoyl-CoA + NADP+ | cytosol | 1.1.1.330 | HSD17B12 | 10970790, 10970790
MAR02428: very-long-chain (3R)-3-hydroxyacyl-CoA dehydratase | (3S)-hydroxy-eicosa-cis,cis-11,14-dienoyl-CoA -> H2O + trans,cis,cis-2,11,14-eicosatrienoyl-CoA | cytosol | 4.2.1.134 | HACD3 or HIGD2A or HACD1 or HACD4 or HACD2 | 10970790, 10970790
MAR02430: very-long-chain enoyl-CoA reductase (trans,cis,cis-2,11,14-eicosatrienoyl-CoA) | H+ + NADPH + trans,cis,cis-2,11,14-eicosatrienoyl-CoA -> (11Z,14Z)-eicosadienoyl-CoA + NADP+ | cytosol | 1.3.1.93 | TECR or TECRL | 10970790, 10970790
MAR02433: very-long-chain 3-oxoacyl-CoA synthase ((11Z,14Z)-eicosadienoyl-CoA) | (11Z,14Z)-eicosadienoyl-CoA + H+ + malonyl-CoA -> 3-oxodocasa-cis,cis-13,16-dienoyl-CoA + CO2 + CoA | cytosol | 2.3.1.199 | ELOVL5 or ELOVL1 or ELOVL4 or ELOVL3 or ELOVL7 or ELOVL6 or ELOVL2 | 10970790, 10970790
MAR02434: hydroxysteroid 17-beta dehydrogenase (3-oxodocasa-cis,cis-13,16-dienoyl-CoA) | 3-oxodocasa-cis,cis-13,16-dienoyl-CoA + H+ + NADPH -> (3S)-hydroxy-docasa-cis,cis-13,16-dienoyl-CoA + NADP+ | cytosol | 1.1.1.330 | HSD17B12 | 10970790, 10970790
MAR02435: very-long-chain (3R)-3-hydroxyacyl-CoA dehydratase | (3S)-hydroxy-docasa-cis,cis-13,16-dienoyl-CoA -> H2O + trans,cis,cis-2,13,16-docasatrienoyl-CoA | cytosol | 4.2.1.134 | HACD3 or HIGD2A or HACD1 or HACD4 or HACD2 | 10970790, 10970790
MAR02436: very-long-chain enoyl-CoA reductase (trans,cis,cis-2,13,16-docasatrienoyl-CoA) | H+ + NADPH + trans,cis,cis-2,13,16-docasatrienoyl-CoA -> (13Z,16Z)-docosadienoyl-CoA + NADP+ | cytosol | 1.3.1.93 | TECR or TECRL | 10970790, 10970790
MAR03444: medium-chain acyl-CoA dehydrogenase (arachidonyl-CoA) | arachidonoyl-CoA + FAD -> 2-trans-cis,cis,cis,cis-4,8,11,14-eicosapentaenoyl-CoA + FADH2 | mitochondria | 1.3.8.7, 1.3.8.8, 1.3.8.9, 1.3.99.- | ACADVL or ACADL or ACADM or ACAD9 | 10407780, 7775433
MAR03445: enoyl-CoA delta isomerase | 2-trans-cis,cis,cis,cis-4,8,11,14-eicosapentaenoyl-CoA -> trans-3-cis-5,8,11,14-eicosapentaenoyl-CoA | mitochondria | 5.3.3.8 | ECI1 or ECI2 | 7775433, 10407780, 7775433, 10407780
MAR03446: 2,4-dienoyl-CoA reductase | 2-trans-cis,cis,cis,cis-4,8,11,14-eicosapentaenoyl-CoA + H+ + NADPH -> NADP+ + trans-3-cis-8,11,14-eicosatetraenoyl-CoA | mitochondria | 1.3.1.34 | DECR1 | 10407780, 7775433
MAR03447: Delta(3)-Delta(2)-enoyl-CoA isomerase (trans-3-cis-8,11,14-eicosatetraenoyl-CoA) | trans-3-cis-8,11,14-eicosatetraenoyl-CoA -> trans-2-cis,cis,cis-8,11,14-eicosatetraenoyl-CoA | mitochondria | 5.3.3.8, 5.3.3.- | ECH1 or ECI1 or ECI2 | 10407780, 7775433
MAR03449: hydroxyacyl-CoA dehydrogenase trifunctional multienzyme complex | H2O + trans-2-cis,cis,cis-8,11,14-eicosatetraenoyl-CoA -> 3(S)-hydroxy-dihomo-gamma-linolenoyl-CoA | mitochondria | 4.2.1.17 | HADHA | 7775433, 10407780, 10970790, 10970790
MAR03450: 3-hydroxyacyl-CoA dehydrogenase (3(S)-hydroxy-dihomo-gamma-linolenoyl-CoA) | 3(S)-hydroxy-dihomo-gamma-linolenoyl-CoA + NAD+ -> 3-oxo-dihomo-gamma-linolenoyl-CoA + H+ + NADH | mitochondria | 1.1.1.35, 1.1.1.211 | HSD17B10 and HADHA and HADH | 7775433, 10407780, 10970790, 10970790
MAR03448: medium-chain acyl-CoA dehydrogenase (dihomo-gamma-linolenoyl-CoA) | dihomo-gamma-linolenoyl-CoA + FAD -> FADH2 + trans-2-cis,cis,cis-8,11,14-eicosatetraenoyl-CoA | mitochondria | 1.3.8.7, 1.3.8.8, 1.3.8.9, 1.3.99.- | ACADVL or ACADL or ACADM or ACAD9 | -
MAR03452: medium-chain acyl-CoA dehydrogenase (gamma-linolenoyl-CoA) | FAD + gamma-linolenoyl-CoA -> (2E,6Z,9Z,12Z)-octadecatetraenoyl-CoA + FADH2 | mitochondria | 1.3.8.7, 1.3.8.8, 1.3.8.9, 1.3.99.- | ACADVL or ACADL or ACADM or ACAD9 | 10407780, 7775433
MAR03453: hydroxyacyl-CoA dehydrogenase trifunctional multienzyme complex | (2E,6Z,9Z,12Z)-octadecatetraenoyl-CoA + H2O -> 3(S)-hydroxy-(6Z,9Z,12Z)-octadecatrienoyl-CoA | mitochondria | 4.2.1.17 | HADHA | 10407780, 7775433
MAR03454: 3-hydroxyacyl-CoA dehydrogenase (3(S)-hydroxy-(6Z,9Z,12Z)-octadecatrienoyl-CoA) | 3(S)-hydroxy-(6Z,9Z,12Z)-octadecatrienoyl-CoA + NAD+ <-> 3-oxo-(6Z,9Z,12Z)-octadecatrienoyl-CoA + H+ + NADH | mitochondria | 1.1.1.35, 1.1.1.211 | HSD17B10 and HADHA and HADH | 10407780, 7775433
MAR03455: acetyl-CoA C-acyltransferase ((4Z,7Z,10Z)-hexadecatrienoyl-CoA) | (4Z,7Z,10Z)-hexadecatrienoyl-CoA + acetyl-CoA <-> 3-oxo-(6Z,9Z,12Z)-octadecatrienoyl-CoA + CoA | mitochondria | 2.3.1.16, 1.1.1.211 | HADHA and HADHB and ACAA2 | 10407780, 7775433
MAR03456: medium-chain acyl-CoA dehydrogenase ((4Z,7Z,10Z)-hexadecatrienoyl-CoA) | (4Z,7Z,10Z)-hexadecatrienoyl-CoA + O2 -> (2E,4Z,7Z,10Z)-hexadecatetraenoyl-CoA + H2O2 | mitochondria | 1.3.8.7, 1.3.8.8, 1.3.8.9, 1.3.99.- | ACADVL or ACADL or ACADM or ACAD9 | 10407780, 7775433
MAR03457: 2,4-dienoyl-CoA reductase ((2E,4Z,7Z,10Z)-hexadecatetraenoyl-CoA) | (2E,4Z,7Z,10Z)-hexadecatetraenoyl-CoA + H+ + NADPH <-> (3Z,7Z,10Z)-hexadecatrienoyl-CoA + NADP+ | mitochondria | 1.3.1.34 | DECR1 | 10407780, 7775433
MAR03458: Delta(3)-Delta(2)-enoyl-CoA isomerase ((3Z,7Z,10Z)-hexadecatrienoyl-CoA) | (3Z,7Z,10Z)-hexadecatrienoyl-CoA -> trans,cis,cis-2,7,10-hexadecatrienoyl-CoA | mitochondria | 5.3.3.8 | ECI1 or ECI2 | 10407780, 7775433
MAR03459: acyl-CoA oxidase (arachidonyl-CoA) | arachidonoyl-CoA + FAD -> 2-trans-cis,cis,cis,cis-4,8,11,14-eicosapentaenoyl-CoA + FADH2 | peroxisome | 1.3.3.6 | ACOX3 or ACOX1 | 10407780, 7775433
MAR03460: Delta(3)-Delta(2)-enoyl-CoA isomerase | 2-trans-cis,cis,cis,cis-4,8,11,14-eicosapentaenoyl-CoA -> trans-3-cis-5,8,11,14-eicosapentaenoyl-CoA | peroxisome | 5.3.3.8 | HADHA and EHHADH and ECI1 and ECI2 | 7775433, 10407780, 7775433, 10407780
MAR03461: 2,4-dienoyl-CoA reductase | 2-trans-cis,cis,cis,cis-4,8,11,14-eicosapentaenoyl-CoA + H+ + NADPH -> NADP+ + trans-3-cis-8,11,14-eicosatetraenoyl-CoA | peroxisome | 1.3.1.34 | DECR2 | 10407780, 7775433
MAR03462: Delta(3)-Delta(2)-enoyl-CoA isomerase (trans-3-cis-8,11,14-eicosatetraenoyl-CoA) | trans-3-cis-8,11,14-eicosatetraenoyl-CoA -> trans-2-cis,cis,cis-8,11,14-eicosatetraenoyl-CoA | peroxisome | 5.3.3.8 | HADHA and EHHADH and ECI1 and ECI2 | 10407780, 7775433
MAR03463: enoyl-CoA hydratase (trans-2-cis,cis,cis-8,11,14-eicosatetraenoyl-CoA) | H2O + trans-2-cis,cis,cis-8,11,14-eicosatetraenoyl-CoA -> 3(S)-hydroxy-dihomo-gamma-linolenoyl-CoA | peroxisome | 4.2.1.17 | HADHA and EHHADH and ECI1 and ECI2 | 7775433, 10407780, 10970790, 10970790
MAR03464: 3-hydroxyacyl-CoA dehydrogenase (3(S)-hydroxy-dihomo-gamma-linolenoyl-CoA) | 3(S)-hydroxy-dihomo-gamma-linolenoyl-CoA + NAD+ -> 3-oxo-dihomo-gamma-linolenoyl-CoA + H+ + NADH | peroxisome | 1.1.1.35, 1.1.1.211 | ACAA1 and EHHADH and HSD17B4 | 7775433, 10407780, 10970790, 10970790
MAR03466: acyl-CoA oxidase (gamma-linolenoyl-CoA) | FAD + gamma-linolenoyl-CoA -> (2E,6Z,9Z,12Z)-octadecatetraenoyl-CoA + FADH2 | peroxisome | 1.3.3.6 | ACOX3 or ACOX1 | 10407780, 7775433
MAR03467: enoyl-CoA hydratase ((2E,6Z,9Z,12Z)-octadecatetraenoyl-CoA) | (2E,6Z,9Z,12Z)-octadecatetraenoyl-CoA + H2O -> 3(S)-hydroxy-(6Z,9Z,12Z)-octadecatrienoyl-CoA | peroxisome | 4.2.1.17 | HADHA and EHHADH and ECI1 and ECI2 | 10407780, 7775433
MAR03470: acyl-CoA oxidase ((4Z,7Z,10Z)-hexadecatrienoyl-CoA) | (4Z,7Z,10Z)-hexadecatrienoyl-CoA + FAD -> (2E,4Z,7Z,10Z)-hexadecatetraenoyl-CoA + FADH2 | peroxisome | 1.3.3.6 | ACOX3 or ACOX1 | 10407780, 7775433
MAR03471: 2,4-dienoyl-CoA reductase ((2E,4Z,7Z,10Z)-hexadecatetraenoyl-CoA) | (2E,4Z,7Z,10Z)-hexadecatetraenoyl-CoA + H+ + NADPH <-> (3Z,7Z,10Z)-hexadecatrienoyl-CoA + NADP+ | peroxisome | 1.3.1.34 | DECR2 | 10407780, 7775433
MAR03472: Delta(3)-Delta(2)-enoyl-CoA isomerase ((3Z,7Z,10Z)-hexadecatrienoyl-CoA) | (3Z,7Z,10Z)-hexadecatrienoyl-CoA -> trans,cis,cis-2,7,10-hexadecatrienoyl-CoA | peroxisome | 5.3.3.8 | HADHA and EHHADH and ECI1 and ECI2 | 10407780, 7775433